One subsystem of matlab_r5 (LabFisUFV/lista-GEM), a genome-scale metabolic model of Yarrowia lipolytica CLIB122: 13 reactions and 7 genes.

- H2O + FMN → phosphate + riboflavin in the extracellular. acid phosphatase (secreted) (EC 3.1.3.2), encoded by YALI0C06930g. Reaction curated in iYali4.0
- AMP + ATP → 2 ADP in the cytoplasm. adenylate kinase (EC 2.7.4.3), encoded by YALI0B00704g. Reaction included due to bidirectional BLAST with S. cerevisiae gene, added by getModelFromHomology
- AMP + ATP → 2 ADP in the mitochondrion. adenylate kinase (EC 2.7.4.10), encoded by YALI0F26521g. Reaction included due to orthology and bidirectional BLAST with S. cerevisiae gene, added by getModelFromHomology
- AMP + GTP ⇌ ADP + GDP in the mitochondrion. adenylate kinase (GTP) (EC 2.7.4.10), encoded by YALI0F26521g. Reaction included due to orthology and bidirectional BLAST with S. cerevisiae gene, added by getModelFromHomology
- 7,8-dihydroneopterin 3'-triphosphate + 3 H2O → 7,8-dihydroneopterin + 2 H+ + 3 phosphate in the cytoplasm. alkaline phosphatase (dihydroneopterin) (EC 3.1.3.1, 3.1.3.54, 3.1.7.6), encoded by YALI0F16709g. Reaction included due to orthology and bidirectional BLAST with S. cerevisiae gene, added by getModelFromHomology
- 5-(2-hydroxyethyl)-4-methylthiazole + ATP → 4-methyl-5-(2-phosphonooxyethyl)thiazole + ADP + H+ in the cytoplasm. hydroxyethylthiazole kinase (EC 2.5.1.3, 2.7.1.50), encoded by YALI0C15554g. Reaction included due to orthology with S. cerevisiae gene, added by getModelFromHomology
- 4-amino-2-methyl-5-diphosphomethylpyrimidine + 4-methyl-5-(2-phosphonooxyethyl)thiazole + H+ → diphosphate + TMP in the cytoplasm. thiamine-phosphate diphosphorylase (EC 2.5.1.3, 2.7.1.50), encoded by YALI0C15554g. Reaction included due to orthology with S. cerevisiae gene, added by getModelFromHomology
- 4-amino-5-hydroxymethyl-2-methylpyrimidine + ATP → 4-amino-2-methyl-5-phosphomethylpyrimidine + ADP + H+ in the cytoplasm. hydroxymethylpyrimidine kinase (ATP) (EC 2.7.1.49, 2.7.4.7), encoded by YALI0E04224g. Reaction included due to orthology with S. cerevisiae gene, added by getModelFromHomology
- 4-amino-2-methyl-5-phosphomethylpyrimidine + ATP → 4-amino-2-methyl-5-diphosphomethylpyrimidine + ADP in the cytoplasm. phosphomethylpyrimidine kinase (EC 2.7.1.49, 2.7.4.7), encoded by YALI0E04224g. Reaction included due to orthology with S. cerevisiae gene, added by getModelFromHomology
- 2 H2O + TDP → H+ + 2 phosphate + thiamine in the extracellular. thiamin diphosphatase (EC 3.1.3.2), encoded by YALI0C06930g. Reaction curated in iYali4.0
- H2O + TMP → phosphate + thiamine in the extracellular. thiamin phosphatase (EC 3.1.3.2), encoded by YALI0C06930g. Reaction curated in iYali4.0
- ATP + thiamine → AMP + H+ + TDP in the cytoplasm. thiamine diphosphokinase (EC 2.7.6.2), encoded by YALI0E21351g. Reaction included due to orthology with S. cerevisiae gene, added by getModelFromHomology
- ATP + TDP → ADP + TTP in the cytoplasm. thiamine-diphosphate kinase (EC 2.7.6.2), encoded by YALI0E21351g. Reaction included due to orthology with S. cerevisiae gene, added by getModelFromHomology

Subsystem: Thiamine metabolism